One subsystem of AGORA2 Enterococcus faecalis 7330082 2, a genome-scale metabolic model of Enterococcus faecalis 7330082 2, version 2.01: 11 reactions and 13 genes.

reaction | equation | compartment | EC | gene rule | PMID
3-deoxy-D-arabino-heptulosonate 7-phosphate synthetase | D-Erythrose 4-phosphate + Water + Phosphoenolpyruvate -> 2-Dehydro-3-deoxy-D-arabino-heptonate 7-phosphate + hydrogenphosphate | cytosol | 4.1.2.15 | unknown genes and Q9Q_RS05755 | -
3-dehydroquinate synthase | 2-Dehydro-3-deoxy-D-arabino-heptonate 7-phosphate -> 3-Dehydroquinate + hydrogenphosphate | cytosol | 4.2.3.4 | Q9Q_RS05760 | -
3-dehydroquinate dehydratase, irreversible | 3-Dehydroquinate -> 3-Dehydroshikimate + Water | cytosol | 4.2.1.10 | Q9Q_RS06550 | -
shikimate dehydrogenase | 3-Dehydroshikimate + proton + Nicotinamide adenine dinucleotide phosphate - reduced <-> Nicotinamide adenine dinucleotide phosphate + Shikimate | cytosol | 1.1.1.25 | Q9Q_RS05750 | -
shikimate kinase | ATP + Shikimate -> ADP + proton + Shikimate 5-phosphate | cytosol | 2.7.1.71 | 1151198.3.468_1.peg | -
3-phosphoshikimate 1-carboxyvinyltransferase | Phosphoenolpyruvate + Shikimate 5-phosphate <-> 5-O-(1-Carboxyvinyl)-3-phosphoshikimate + hydrogenphosphate | cytosol | 2.5.1.19 | 1151198.3.467.peg | -
chorismate synthase | 5-O-(1-Carboxyvinyl)-3-phosphoshikimate -> chorismate + hydrogenphosphate | cytosol | 4.2.3.5 | 1151198.3.465_9.peg | -
chorismate mutase | chorismate -> Prephenate | cytosol | 5.4.99.5 | 1151198.3.2234_10.peg or 1151198.3.2513_10.peg | -
L-arogenate:2-oxoglutarate aminotransferase | L-Arogenate + Oxaloacetate <-> L-aspartate + Prephenate | cytosol | 2.6.1.57 | 1151198.3.1337_21.peg or 1151198.3.1953_21.peg or 1151198.3.2597_21.peg | -
prephenate dehydratase | proton + Prephenate -> Carbon dioxide + Water + keto-phenylpyruvate | cytosol | 4.2.1.51 | 1151198.3.469_13.peg | -
Phenylalanine Transaminase | 2-Oxoglutarate + L-phenylalanine <-> L-glutamate + keto-phenylpyruvate | cytosol | 2.6.1.1, 2.6.1.42, 2.6.1.5, 2.6.1.57, 2.6.1.58, 2.6.1.9 | 1151198.3.1337_21.peg or 1151198.3.1953_21.peg or 1151198.3.2597_21.peg | -

Genes: 1151198.3.2234_10.peg, 1151198.3.2513_10.peg, 1151198.3.465_9.peg, Q9Q_RS05755, Q9Q_RS05760, Q9Q_RS06550, 1151198.3.1337_21.peg, 1151198.3.1953_21.peg, 1151198.3.2597_21.peg, 1151198.3.469_13.peg, 1151198.3.467.peg, Q9Q_RS05750, 1151198.3.468_1.peg

Subsystem: Phenylalanine metabolism